Galactose metabolism in Streptomyces coelicolor A3(2)
Subsystem of modelS (sulheim/iKS1317), a genome-scale metabolic model of Streptomyces coelicolor A3(2). It holds 9 reactions and 6 genes.
The model file names no subsystems; reactions are grouped by the subsystem or pathway that their identifiers have in BiGG, VMH, KEGG or MetaCyc, so a group may be only a fragment of its pathway.

1. epimelibiose galactohydrolase (EPMGH), EC 3.2.1.22
   Epimelibiose + H2O => D-Galactose + D-Mannose  (cytoplasm)
   Genes: SCF85.02 or SCF11.21

2. D-galactose 1-epimerase (GALM2), EC 3.1.3.27
   D-Galactose => alpha-D-Galactose  (cytoplasm)
   Genes: SC4A7.21 and SC4A7.35

3. galactose-6-phosphate isomerase (GAL6PI)
   D-Galactose 6-phosphate <=> D-Tagatose 6-phosphate  (cytoplasm)
   Genes: SCO5849

4. 1-alpha-D-Galactosyl-myo-inositol galactohydrolase (GALIGH), EC 3.2.1.22
   1-alpha-D-Galactosyl-myo-inositol + H2O => D-Galactose + myo-Inositol  (cytoplasm)
   Genes: SCF85.02 or SCF11.21

5. UTP--hexose-1-phosphate uridylyltransferase (GALT), EC 2.7.7.64
   alpha-D-Galactose 1-phosphate + H+ + UTP => Diphosphate + UDPgalactose  (cytoplasm)
   Genes: SCO3138

6. galactosylglycerol galactohydrolase (GGLGH), EC 3.2.1.22
   Galactosylglycerol + H2O => D-Galactose + Glycerol  (cytoplasm)
   Genes: SCF85.02 or SCF11.21

7. melibiitol galactohydrolase (MELTGH), EC 3.2.1.22
   H2O + Melibiitol => D-Galactose + D-Sorbitol  (cytoplasm)
   Genes: SCF85.02 or SCF11.21

8. Alpha-galactosidase (STACHGALACT), EC 3.2.1.22
   H2O + Stachyose => D-Galactose + Raffinose  (cytoplasm)
   Genes: SCF85.02 or SCF11.21

9. raffinose galactohydrolase (RAFGH), EC 3.2.1.22
   H2O + Raffinose => D-Galactose + Sucrose  (cytoplasm)
   Genes: SCF85.02 or SCF11.21

Genes: SCF85.02, SCF11.21, SCO5849, SC4A7.21, SC4A7.35, SCO3138